SRR9274939.asm1 (Gibbons-Lab/2021_microbiome_course_data): Glycine, serine and threonine metabolism
Organism: an organism or community that the file does not name
8 reactions and 8 genes.
The model file names no subsystems; reactions are grouped by the subsystem or pathway that their identifiers have in BiGG, VMH, KEGG or MetaCyc, so a group may be only a fragment of its pathway.

reaction | equation | compartment | EC | gene rule | PMID
CHOLD3 | Choline + NADP+ => Betaine aldehyde + H+ + NADPH | cytosol | - | k141_27_150 or k141_27_59 | -
Betaine-aldehyde dehydrogenase | Betaine aldehyde + H2O + NAD+ => Glycine betaine + 2 H+ + NADH | cytosol | 1.2.1.8 | - | -
DABAAT | L-2,4-Diaminobutanoate + 2-Oxoglutarate + H+ => L-Aspartate 4-semialdehyde + L-Glutamate | cytosol | 2.6.1.76 | k141_16_14 | -
Glycine-cleavage complex | Glycine + H+ + Lipoylprotein S2X => S Aminomethyldihydrolipoylprotein CH6NS2X + CO2 | cytosol | 1.4.4.2 | k141_6_17 or (k141_27_105 and k141_6_17) | -
2-Oxobutanoate dehydrogenase, cytosolic | 2-Oxobutanoate + CoA + NAD+ => CO2 + NADH + Propanoyl-CoA | cytosol | - | k141_27_105 or k141_45_83 | -
SERDA | L-Serine => 2-aminoprop-2-enoate + H2O + H+ | cytosol | - | k141_45_139 | -
APDH | 2-aminoprop-2-enoate + H2O + H+ => Ammonium + Pyruvate | cytosol | - | - | -
L-serine ammonia-lyase | L-Serine => H+ + Ammonia + Pyruvate | cytosol | 4.3.1.15, 4.3.1.17, 4.3.1.19 | k141_14_2 | -

Genes: k141_27_150, k141_27_59, k141_16_14, k141_6_17, k141_27_105, k141_45_83, k141_45_139, k141_14_2